Beta oxidation of di-unsaturated fatty acids (n-6) (mitochondrial) in Homo sapiens
Subsystem of MCF7_ecModel (SysBioChalmers/EnzymeConstrained_humanModels), a genome-scale metabolic model of Homo sapiens. It holds 20 reactions and 14 genes.

- FAD + linoleoyl-CoA -> pmet_HMR_3275 in the mitochondria. (arm), encoded by ACADVL or ACADM or ACAD9.
- H2O + trans,cis,cis-2,9,12-octadecatrienoyl-CoA -> pmet_HMR_3277 in the mitochondria. (arm), encoded by HADHA or ECHS1.
- (3S)-3-hydroxylinoleoyl-CoA + NAD+ -> pmet_HMR_3278 in the mitochondria. (arm), encoded by HSD17B10 or HADHA or HADH.
- 3-oxolinoleoyl-CoA + CoA -> pmet_HMR_3279 in the mitochondria. (arm), encoded by HADHA or HADHB or ACAA2.
- cis,cis-palmito-7,10-dienoyl-CoA + FAD -> pmet_HMR_3280 in the mitochondria. (arm), encoded by ACADVL or ACADM or ACAD9.
- H2O + trans,cis,cis-2,7,10-hexadecatrienoyl-CoA -> pmet_HMR_3281 in the mitochondria. (arm), encoded by HADHA or ECHS1.
- (3S)-3-hydroxy-cis,cis-palmito-7,10-dienoyl-CoA + NAD+ -> pmet_HMR_3282 in the mitochondria. (arm), encoded by HSD17B10 or HADHA or HADH.
- 3-oxo-cis,cis-7,10-hexadecadienoyl-CoA + CoA -> pmet_HMR_3283 in the mitochondria. (arm), encoded by HADHA or HADHB or ACAA2.
- cis,cis-myristo-5,8-dienoyl-CoA + FAD -> pmet_HMR_3284 in the mitochondria. (arm), encoded by ACADVL or ACADM or ACAD9.
- H2O + trans-2-cis,cis-5,8-tetradecatrienoyl-CoA -> pmet_HMR_3285 in the mitochondria. (arm), encoded by HADHA or ECHS1.
- 3(S)-hydroxy-(5Z,8Z)-tetradecadienoyl-CoA + NAD+ -> pmet_HMR_3286 in the mitochondria. (arm), encoded by HSD17B10 or HADHA or HADH.
- 3-oxo-cis,cis-5,8-tetradecadienoyl-CoA + CoA -> pmet_HMR_3287 in the mitochondria. (arm), encoded by HADHA or HADHB or ACAA2.
- cis,cis-3,6-dodecadienoyl-CoA + FAD -> pmet_HMR_3288 in the mitochondria. (arm), encoded by ECH1 or ECI1 or ECI2.
- H2O + trans,cis-lauro-2,6-dienoyl-CoA -> pmet_HMR_3290 in the mitochondria. (arm), encoded by HADHA or ECHS1.
- (3S)-3-hydroxydodec-cis-6-enoyl-CoA + NAD+ -> pmet_HMR_3292 in the mitochondria. (arm), encoded by HSD17B10 or HADHA or HADH.
- 3-oxolaur-6-cis-enoyl-CoA + CoA -> pmet_HMR_3293 in the mitochondria. (arm), encoded by HADHA or HADHB or ACAA2.
- 4-cis-decenoyl-CoA + FAD -> pmet_HMR_3294 in the mitochondria. (arm), encoded by ACADVL or ACADM or ACAD9.
- 2-trans-4-cis-decadienoyl-CoA + NAD+ -> pmet_HMR_3296 in the mitochondria. (arm), encoded by DECR1 or DECR2.
- (2E)-decenoyl-CoA -> pmet_HMR_3298 in the mitochondria. (arm), encoded by ECI1 or ECI2.
- trans-3-decenoyl-CoA -> pmet_HMR_3298_REV in the mitochondria. (reversible) (arm), encoded by ECI1 or ECI2.